One subsystem of SGB_006 (petemeng/metagenomics-best-practices), a genome-scale metabolic model of an organism or community that the file does not name: 6 reactions and 1 gene.

1. ATP:NAD+ 2'-phosphotransferase, EC 2.7.1.23
   ATP + NAD -> H+ + ADP + NADP  (cytosol)
   Genes: SGB_006__k141_11179_1

2. NAD kinase (GTP), EC 2.7.1.23
   NAD + GTP -> H+ + NADP + GDP  (cytosol)
   Genes: SGB_006__k141_11179_1

3. NAD kinase (dATP), EC 2.7.1.23
   NAD + dATP -> H+ + NADP + dADP  (cytosol)
   Genes: SGB_006__k141_11179_1

4. NAD kinase (dGTP), EC 2.7.1.23
   NAD + dGTP -> H+ + NADP + dGDP  (cytosol)
   Genes: SGB_006__k141_11179_1

5. NAD kinase (dCTP), EC 2.7.1.23
   NAD + dCTP -> H+ + NADP + dCDP  (cytosol)
   Genes: SGB_006__k141_11179_1

6. NAD kinase (dTTP), EC 2.7.1.23
   NAD + TTP -> H+ + NADP + dTDP  (cytosol)
   Genes: SGB_006__k141_11179_1

Subsystem: PWY-8148